AGORA2 Staphylococcus aureus M0695: ROS detoxification
Organism: Staphylococcus aureus M0695
3 reactions and 8 genes.

1. Superoxide Dismutase (SPODM), EC 1.15.1.1
   2 proton + 2 superoxide => Hydrogen peroxide + O2  (cytosol)
   Genes: (B461_RS04555 or B461_RS15340) or (B461_RS15340 or B461_RS04555)
   KEGG R00275; MetaNetX MNXR104498

2. hydrogen peroxide reductase (thioredoxin) (THIORDXi), EC 1.11.1.7
   Hydrogen peroxide + Reduced thioredoxin => 2 Water + Oxidized thioredoxin  (cytosol)
   Genes: B461_RS08370 or B461_RS17350 or B461_RS13330 or B461_RS12135 or B461_RS12165
   MetaNetX MNXR84323

3. Hydrogen-Peroxide:Hydrogen-Peroxide Oxidoreductase Ec:1.11.1.6 (r0010)
   2 Hydrogen peroxide => 2 Water + O2  (cytosol)
   Genes: B461_RS14290
   MetaNetX MNXR1045